One subsystem of . (ModelSEED/MicrobiomeNotebooks), a genome-scale metabolic model of Holdemanella biformis DSM 3989: 107 reactions and 134 genes.
The model file names no subsystems; reactions are grouped by the subsystem or pathway that their identifiers have in BiGG, VMH, KEGG or MetaCyc, so a group may be only a fragment of its pathway.

- H2O [cytosol] + ATP [cytosol] + Ornithine [extracellular] → ADP [cytosol] + Phosphate [cytosol] + Ornithine [cytosol] + H+ [cytosol]. ornithine transport via ABC system (EC 3.6.3.21), encoded by KJCAKO_06425.
- H2O [cytosol] + ATP [cytosol] + Galactose [extracellular] → ADP [cytosol] + Phosphate [cytosol] + H+ [cytosol] + Galactose [cytosol]. D-galactose transport via ABC system, encoded by KJCAKO_11220 and KJCAKO_11230 and KJCAKO_11225.
- H2O [cytosol] + ATP [cytosol] + L-methionine R-oxide [extracellular] → ADP [cytosol] + Phosphate [cytosol] + H+ [cytosol] + L-methionine R-oxide [cytosol]. L-methionine R-oxide transport via ABC system, encoded by KJCAKO_08685 and KJCAKO_08675.
- H2O [cytosol] + ATP [cytosol] + Pb [cytosol] → ADP [cytosol] + Phosphate [cytosol] + H+ [cytosol] + Pb [extracellular]. Lead (Pb+2) ABC transporter, encoded by KJCAKO_06150 or KJCAKO_07885 or KJCAKO_09495 or KJCAKO_09500.
- H2O [cytosol] + ATP [cytosol] + L-alanylglycine [extracellular] → ADP [cytosol] + Phosphate [cytosol] + H+ [cytosol] + L-alanylglycine [cytosol]. oligopeptide-transporting ATPase (EC 3.6.3.23, 3.A.1.5.-), encoded by KJCAKO_12040 and KJCAKO_11490.
- H2O [cytosol] + ATP [cytosol] + ala-L-Thr-L [extracellular] → ADP [cytosol] + Phosphate [cytosol] + H+ [cytosol] + ala-L-Thr-L [cytosol]. Dipeptide transport via ABC system (ala-thr) (EC 3.A.1.5.-), encoded by KJCAKO_12040 and KJCAKO_11490.
- H2O [cytosol] + ATP [cytosol] + ala-L-glu-L [extracellular] → ADP [cytosol] + Phosphate [cytosol] + H+ [cytosol] + ala-L-glu-L [cytosol]. Dipeptide transport via ABC system (ala-glu) (EC 3.A.1.5.-), encoded by KJCAKO_12040 and KJCAKO_11490.
- Phosphoenolpyruvate [cytosol] + Salicin [extracellular] ⇌ Pyruvate [cytosol] + Salicin-6P [cytosol]. salicin transport via PEP:Pyr PTS, encoded by KJCAKO_05510.
- Phosphoenolpyruvate [cytosol] + GLUM [extracellular] ⇌ Pyruvate [cytosol] + D-Glucosamine phosphate [cytosol]. D-glucosamine transport via PEP:Pyr PTS, encoded by KJCAKO_05510.
- Phosphoenolpyruvate [cytosol] + D-Fructose [extracellular] ⇌ Pyruvate [cytosol] + D-fructose-1-phosphate [cytosol]. D-fructose transport via PEP:Pyr PTS, encoded by KJCAKO_05510.
- Phosphoenolpyruvate [cytosol] + D-Mannitol [extracellular] ⇌ Pyruvate [cytosol] + D-mannitol-1-phosphate [cytosol]. mannitol transport via PEP:Pyr PTS, encoded by KJCAKO_11250 and KJCAKO_11250 and KJCAKO_05510 and KJCAKO_11250.
- Phosphoenolpyruvate [cytosol] + Maltose [extracellular] ⇌ Pyruvate [cytosol] + maltose-6-phosphate [cytosol]. maltose transport via PEP:Pyr PTS, encoded by KJCAKO_05510.
- Phosphoenolpyruvate [cytosol] + Sucrose [extracellular] ⇌ Pyruvate [cytosol] + 6-Phosphosucrose [cytosol]. sucrose transport via PEP:Pyr PTS, encoded by KJCAKO_05510.
- Phosphoenolpyruvate [cytosol] + Dulcose [extracellular] ⇌ Pyruvate [cytosol] + Galactitol 1-phosphate [cytosol]. Galactitol transport via PEP:Pyr PTS, encoded by KJCAKO_05510.
- Phosphoenolpyruvate [cytosol] + N-Acetyl-D-glucosamine [extracellular] ⇌ Pyruvate [cytosol] + N-Acetyl-D-glucosamine 6-phosphate [cytosol]. N-Acetyl-D-glucosamine transport via PEP:Pyr PTS, encoded by KJCAKO_05510.
- Phosphoenolpyruvate [cytosol] + Ursin [extracellular] ⇌ Pyruvate [cytosol] + Arbutin-6P [cytosol]. arbutin transport via PEP:Pyr PTS, encoded by KJCAKO_05510.
- Phosphoenolpyruvate [cytosol] + LACT [extracellular] ⇌ Pyruvate [cytosol] + Lactose-6-phosphate [cytosol]. Lactose transport via PEP:Pyr PTS, encoded by KJCAKO_06100 and KJCAKO_06100 and KJCAKO_06095 and KJCAKO_06095.
- Phosphoenolpyruvate [cytosol] + D-Mannose [extracellular] ⇌ Pyruvate [cytosol] + D-mannose-6-phosphate [cytosol]. D-mannose transport via PEP:Pyr PTS, encoded by (KJCAKO_01930 or KJCAKO_01965 or KJCAKO_02160 or KJCAKO_09230 or KJCAKO_10280) and KJCAKO_05510 and KJCAKO_10410 and (KJCAKO_01935 or KJCAKO_01970 or KJCAKO_02165 or KJCAKO_08835 or KJCAKO_08920 or KJCAKO_09225 or KJCAKO_10285) and (KJCAKO_01925 or KJCAKO_09235 or KJCAKO_10275) and KJCAKO_10275 and KJCAKO_10420 and (KJCAKO_08850 or KJCAKO_08905) and (KJCAKO_01930 or KJCAKO_01965 or KJCAKO_02160 or KJCAKO_09230 or KJCAKO_10280) and (KJCAKO_01975 or KJCAKO_08850 or KJCAKO_08895 or KJCAKO_08905) and KJCAKO_10420 and KJCAKO_10415 and (KJCAKO_01935 or KJCAKO_01970 or KJCAKO_02165 or KJCAKO_08835 or KJCAKO_08920 or KJCAKO_09225 or KJCAKO_10285) and KJCAKO_10410 and (KJCAKO_01925 or KJCAKO_01975 or KJCAKO_08895 or KJCAKO_09235) and KJCAKO_10415.
- Phosphoenolpyruvate [cytosol] + TRHL [extracellular] ⇌ Pyruvate [cytosol] + Trehalose 6-phosphate [cytosol]. trehalose transport via PEP:Pyr PTS, encoded by KJCAKO_05510.
- Phosphoenolpyruvate [cytosol] + CELB [extracellular] ⇌ Pyruvate [cytosol] + cellobiose 6-phoshate [cytosol]. cellobiose transport via PEP:Pyr PTS, encoded by (KJCAKO_02400 or KJCAKO_09895) and (KJCAKO_02420 or KJCAKO_09885) and KJCAKO_09890 and (KJCAKO_02420 or KJCAKO_09905) and KJCAKO_02415.
- Pyruvate [extracellular] + H+ [extracellular] ⇌ Pyruvate [cytosol] + H+ [cytosol]. pyruvate reversible transport via proton symport, no gene assigned.
- H2O [cytosol] + ATP [cytosol] + Cd2+ [cytosol] → ADP [cytosol] + Phosphate [cytosol] + H+ [cytosol] + Cd2+ [extracellular]. Cadmium-translocating P-type ATPase (EC 3.6.3.3, 3.6.3.46, 3.A.3.-.-), encoded by KJCAKO_06150 or KJCAKO_07885 or KJCAKO_09495 or KJCAKO_09500.
- L-Glutamate [extracellular] + Na+ [extracellular] ⇌ L-Glutamate [cytosol] + Na+ [cytosol]. Na+/glutamate symport, encoded by KJCAKO_07310.
- Ca2+ [cytosol] + H+ [extracellular] ⇌ Ca2+ [extracellular] + H+ [cytosol]. calcium transport in/out via proton antiporter (EC 2.A.19.-.-), encoded by KJCAKO_07290 or KJCAKO_07300.
- H2O [cytosol] + ATP [cytosol] + L-Leucine [extracellular] → ADP [cytosol] + Phosphate [cytosol] + H+ [cytosol] + L-Leucine [cytosol]. nonpolar-amino-acid-transporting ATPase (EC 3.6.3.22), encoded by KJCAKO_12005 and KJCAKO_12010 and KJCAKO_12020 and KJCAKO_12015 and KJCAKO_12000.
- H+ [extracellular] + L-Leucine [extracellular] ⇌ H+ [cytosol] + L-Leucine [cytosol]. Branched chain amino acid:H+ symporter (Leucine), encoded by KJCAKO_08520.
- H+ [extracellular] + chromate [cytosol] ⇌ H+ [cytosol] + chromate [extracellular]. chromate transport out via proton antiport (EC 2.A.51.-.-), encoded by KJCAKO_11105.
- H2O [cytosol] + ATP [cytosol] + Cys-Gly [extracellular] → ADP [cytosol] + Phosphate [cytosol] + H+ [cytosol] + Cys-Gly [cytosol]. oligopeptide-transporting ATPase (EC 3.6.3.23, 3.A.1.5.-), encoded by KJCAKO_12040 and KJCAKO_11490.
- NH3 [extracellular] ⇌ NH3 [cytosol]. Ammonia transport via diffusion, encoded by KJCAKO_07430.
- H+ [extracellular] + K+ [extracellular] ⇌ H+ [cytosol] + K+ [cytosol]. potassium irreversible transport via proton symporter (EC 2.A.37.-.-), encoded by KJCAKO_04855 or KJCAKO_04860.
- H2O [cytosol] + ATP [cytosol] + Gly-Met [extracellular] → ADP [cytosol] + Phosphate [cytosol] + H+ [cytosol] + Gly-Met [cytosol]. oligopeptide-transporting ATPase (EC 3.6.3.23, 3.A.1.5.-), encoded by KJCAKO_12040 and KJCAKO_11490.
- H2O [cytosol] + ATP [cytosol] + Phosphate [extracellular] → ADP [cytosol] + 2 Phosphate [cytosol] + H+ [cytosol]. phosphate-transporting ATPase (EC 3.6.3.27, 3.A.1.7.-, 7.3.2.1), encoded by (KJCAKO_11715 and KJCAKO_11705 and KJCAKO_11710 and (KJCAKO_00190 or KJCAKO_11700)) or KJCAKO_00040 or KJCAKO_00060 or KJCAKO_01250 or KJCAKO_01580 or KJCAKO_05155 or KJCAKO_05460 or KJCAKO_05500 or KJCAKO_05820 or KJCAKO_07220 or KJCAKO_07960 or KJCAKO_08010 or KJCAKO_08450 or KJCAKO_08480 or KJCAKO_08490 or KJCAKO_08600 or KJCAKO_08625 or KJCAKO_08640 or KJCAKO_09550 or KJCAKO_10785 or KJCAKO_10835 or KJCAKO_10870 or KJCAKO_10930 or KJCAKO_10935 or KJCAKO_10950 or KJCAKO_10980 or KJCAKO_11450 or KJCAKO_12015 or KJCAKO_12020 or KJCAKO_12310 or KJCAKO_12325 or KJCAKO_12750.
- H2O [cytosol] + ATP [cytosol] + L-Methionine [extracellular] → ADP [cytosol] + Phosphate [cytosol] + L-Methionine [cytosol] + H+ [cytosol]. nonpolar-amino-acid-transporting ATPase (EC 3.6.3.22), encoded by KJCAKO_08685 and KJCAKO_08680 and KJCAKO_08675.
- H2O [cytosol] + ATP [cytosol] + ala-L-asp-L [extracellular] → ADP [cytosol] + Phosphate [cytosol] + H+ [cytosol] + ala-L-asp-L [cytosol]. oligopeptide-transporting ATPase (EC 3.6.3.23, 3.A.1.5.-), encoded by KJCAKO_12040 and KJCAKO_11490.
- H+ [extracellular] + L-Isoleucine [extracellular] ⇌ H+ [cytosol] + L-Isoleucine [cytosol]. Branched chain amino acid:H+ symporter (Isoleucine), encoded by KJCAKO_08520.
- H2O [cytosol] + ATP [cytosol] + Gly-Phe [extracellular] → ADP [cytosol] + Phosphate [cytosol] + H+ [cytosol] + Gly-Phe [cytosol]. Gly-Phe ABC transporters (EC 3.A.1.5.-), encoded by KJCAKO_12040 and KJCAKO_11490.
- H2O [cytosol] + ATP [cytosol] + Spermidine [extracellular] → ADP [cytosol] + Phosphate [cytosol] + H+ [cytosol] + Spermidine [cytosol]. spermidine transport via ABC system (EC 3.6.3.31), encoded by KJCAKO_07960 and KJCAKO_07950 and KJCAKO_07955.
- H2O [cytosol] + ATP [cytosol] + D-Methionine [extracellular] → ADP [cytosol] + Phosphate [cytosol] + H+ [cytosol] + D-Methionine [cytosol]. D-methionine transport via ABC system (EC 7.4.2.j), encoded by KJCAKO_08685 and KJCAKO_08675.
- L-Alanine [extracellular] + H+ [extracellular] ⇌ L-Alanine [cytosol] + H+ [cytosol]. L-alanine transport in via proton symport, encoded by KJCAKO_03945.
- L-Alanine [extracellular] + Na+ [extracellular] ⇌ L-Alanine [cytosol] + Na+ [cytosol]. Alanine-Sodium symporter, encoded by KJCAKO_03945.
- H2O [cytosol] + ATP [cytosol] + Gly-Cys [extracellular] → ADP [cytosol] + Phosphate [cytosol] + H+ [cytosol] + Gly-Cys [cytosol]. Gly-Cys ABC transporters (EC 3.A.1.5.-), encoded by KJCAKO_09940 and KJCAKO_12040 and KJCAKO_11490 and KJCAKO_09945.
- H2O [cytosol] + ATP [cytosol] + L-Lysine [extracellular] → ADP [cytosol] + Phosphate [cytosol] + L-Lysine [cytosol] + H+ [cytosol]. ATP phosphohydrolase (polar-amino-acid-importing) (EC 3.6.3.21), encoded by KJCAKO_06425.
- H2O [cytosol] + ATP [cytosol] + Putrescine [extracellular] → ADP [cytosol] + Phosphate [cytosol] + H+ [cytosol] + Putrescine [cytosol]. putrescine transport via ABC system (EC 3.6.3.31), encoded by KJCAKO_07960 and KJCAKO_07950 and KJCAKO_07955.
- H+ [extracellular] + XAN [extracellular] ⇌ H+ [cytosol] + XAN [cytosol]. Xanthine ion-coupled transport (EC 2.A.40.-.-), encoded by KJCAKO_11280.
- H2O [cytosol] + ATP [cytosol] + Gly-Gln [extracellular] → ADP [cytosol] + Phosphate [cytosol] + H+ [cytosol] + Gly-Gln [cytosol]. oligopeptide-transporting ATPase (EC 3.6.3.23, 3.A.1.5.-), encoded by KJCAKO_12040 and KJCAKO_11490.
- H+ [extracellular] + Allantoin [extracellular] ⇌ H+ [cytosol] + Allantoin [cytosol]. allantoin transport in via proton symport, encoded by KJCAKO_07360.
- H+ [extracellular] + Riboflavin [extracellular] ⇌ H+ [cytosol] + Riboflavin [cytosol]. riboflavin transport in via proton symport, encoded by KJCAKO_00735 or KJCAKO_07510.
- H2O [cytosol] + ATP [cytosol] + L-Cysteine [extracellular] → ADP [cytosol] + Phosphate [cytosol] + H+ [cytosol] + L-Cysteine [cytosol]. ATP phosphohydrolase (polar-amino-acid-importing) (EC 3.6.3.21), encoded by KJCAKO_08015.
- H+ [extracellular] + D-Alanine [extracellular] ⇌ H+ [cytosol] + D-Alanine [cytosol]. D-alanine transport via proton symport (EC 2.A.3.1.-), encoded by KJCAKO_03945.
- H+ [extracellular] + Cytosine [extracellular] ⇌ H+ [cytosol] + Cytosine [cytosol]. cytosine transport in via proton symport, encoded by KJCAKO_07360 or KJCAKO_07360.
- H+ [extracellular] + Thiamin [extracellular] ⇌ H+ [cytosol] + Thiamin [cytosol]. Thiamine transporter, encoded by KJCAKO_07360.
- H2O [cytosol] + ATP [cytosol] + Maltose [extracellular] → ADP [cytosol] + Phosphate [cytosol] + H+ [cytosol] + Maltose [cytosol]. Maltose-ABC transport (EC 3.6.3.18, 3.6.3.19, 3.A.1.1.-), encoded by KJCAKO_04505 and KJCAKO_04510.
- H+ [extracellular] + L-Lactate [extracellular] ⇌ H+ [cytosol] + L-Lactate [cytosol]. L-lactate reversible transport via proton symport, encoded by KJCAKO_02555.
- H2O [cytosol] + ATP [cytosol] + Gly-Tyr [extracellular] → ADP [cytosol] + Phosphate [cytosol] + H+ [cytosol] + Gly-Tyr [cytosol]. Gly-Try ABC transporters (EC 3.A.1.5.-), encoded by KJCAKO_12040 and KJCAKO_11490.
- H+ [cytosol] + Na+ [extracellular] ⇌ H+ [extracellular] + Na+ [cytosol]. Proton sodium antiport, encoded by KJCAKO_05675 or KJCAKO_07290 or KJCAKO_07300 or KJCAKO_02350 or KJCAKO_07655.
- H+ [extracellular] + BET [extracellular] ⇌ H+ [cytosol] + BET [cytosol]. Glycine betaine transport via proton symport, reversible (EC 2.A.1.6.-), encoded by KJCAKO_02890.
- H2O [cytosol] + ATP [cytosol] + L-Methionine S-oxide [extracellular] → ADP [cytosol] + Phosphate [cytosol] + H+ [cytosol] + L-Methionine S-oxide [cytosol]. L-methionine S-oxide transport via ABC system, encoded by KJCAKO_08685 and KJCAKO_08675.
- H2O [cytosol] + ATP [cytosol] + Ala-Leu [extracellular] → ADP [cytosol] + Phosphate [cytosol] + H+ [cytosol] + Ala-Leu [cytosol]. oligopeptide-transporting ATPase (EC 3.6.3.23, 3.A.1.5.-), encoded by KJCAKO_12040 and KJCAKO_11490.
- H2O [cytosol] + ATP [cytosol] + gly-asp-L [extracellular] → ADP [cytosol] + Phosphate [cytosol] + H+ [cytosol] + gly-asp-L [cytosol]. oligopeptide-transporting ATPase (EC 3.6.3.23), encoded by KJCAKO_12040 and KJCAKO_11490.
- D-Glucose [extracellular] + Phosphoenolpyruvate [cytosol] → Pyruvate [cytosol] + D-glucose-6-phosphate [cytosol]. D-glucose transport via PEP:Pyr PTS, encoded by KJCAKO_04385 and KJCAKO_04385 and KJCAKO_05510 and KJCAKO_05630 and (KJCAKO_10265 or KJCAKO_10405).
- Phosphate [extracellular] + 3 Na+ [extracellular] → Phosphate [cytosol] + 3 Na+ [cytosol]. phosphate transport in/out via three Na+ symporter (EC 2.A.58.-.-), encoded by KJCAKO_00185 or KJCAKO_01310 or KJCAKO_10500.
- H+ [extracellular] + HYXN [extracellular] ⇌ H+ [cytosol] + HYXN [cytosol]. Hypoxanthine ion-coupled transport, encoded by KJCAKO_08420.
- H2O [cytosol] + ATP [cytosol] + gly-pro-L [extracellular] → ADP [cytosol] + Phosphate [cytosol] + H+ [cytosol] + gly-pro-L [cytosol]. Dipeptide transport via ABC system (gly-pro-L) (EC 3.A.1.5.-), encoded by KJCAKO_12040 and KJCAKO_11490.
- Mg [cytosol] ⇌ Mg [extracellular]. magnesium transport in/out via permease (no H+) (EC 1.A.35.-.-), encoded by KJCAKO_00745 or KJCAKO_11505 or KJCAKO_10665.
- Sulfate [extracellular] + H+ [extracellular] ⇌ Sulfate [cytosol] + H+ [cytosol]. sulfate transport in via proton symport (EC 2.A.53.-.-), encoded by KJCAKO_00660.
- 4 Sulfate [cytosol] + 20 H+ [extracellular] + 7 Cytochrome c2+ [cytosol] → 10 H2O [cytosol] + Tetrathionate [cytosol] + 7 Cytochrome c3+ [cytosol]. Tetrathionate oxidase, cytochrome-c reducing, no gene assigned.
- H+ [extracellular] + Tetrathionate [extracellular] ⇌ H+ [cytosol] + Tetrathionate [cytosol]. Tetrathionate transport in via proton symport, no gene assigned.
- H2O [cytosol] + ATP [cytosol] + Gly-Leu [extracellular] → ADP [cytosol] + Phosphate [cytosol] + H+ [cytosol] + Gly-Leu [cytosol]. Gly-Leu ABC transporters (EC 3.A.1.5.-), encoded by KJCAKO_12040 and KJCAKO_11490.
- H2O [cytosol] + ATP [cytosol] + L-Isoleucine [extracellular] → ADP [cytosol] + Phosphate [cytosol] + H+ [cytosol] + L-Isoleucine [cytosol]. nonpolar-amino-acid-transporting ATPase (EC 3.6.3.22), encoded by KJCAKO_12005 and KJCAKO_12010 and KJCAKO_12020 and KJCAKO_12015 and KJCAKO_12000.
- H2O [cytosol] + ATP [cytosol] + BIOT [extracellular] → ADP [cytosol] + Phosphate [cytosol] + H+ [cytosol] + BIOT [cytosol]. Biotin ABC transporter, encoded by KJCAKO_12255.
- H2O [cytosol] + ATP [cytosol] + gly-glu-L [extracellular] → ADP [cytosol] + Phosphate [cytosol] + H+ [cytosol] + gly-glu-L [cytosol]. Dipeptide transport via ABC system (gly-glu), encoded by KJCAKO_12040 and KJCAKO_11490.
- H+ [extracellular] + L-Valine [extracellular] ⇌ H+ [cytosol] + L-Valine [cytosol]. L-valine transport in via proton symport, encoded by KJCAKO_08520.
- H2O [cytosol] + ATP [cytosol] + Ala-Gln [extracellular] → ADP [cytosol] + Phosphate [cytosol] + H+ [cytosol] + Ala-Gln [cytosol]. oligopeptide-transporting ATPase (EC 3.6.3.23, 3.A.1.5.-), encoded by KJCAKO_12040 and KJCAKO_11490.
- H+ [extracellular] + Uracil [extracellular] ⇌ H+ [cytosol] + Uracil [cytosol]. Uracil permease (EC 2.A.40.-.-), encoded by KJCAKO_07360 or KJCAKO_11280 or KJCAKO_12420 or KJCAKO_11280 or KJCAKO_12420.
- H2O [cytosol] + ATP [cytosol] + met-L-ala-L [extracellular] → ADP [cytosol] + Phosphate [cytosol] + H+ [cytosol] + met-L-ala-L [cytosol]. Dipeptide transport via ABC system (met-ala) (EC 3.A.1.5.-), encoded by KJCAKO_12040 and KJCAKO_11490.
- H2O [cytosol] + ATP [cytosol] + L-Valine [extracellular] → ADP [cytosol] + Phosphate [cytosol] + H+ [cytosol] + L-Valine [cytosol]. nonpolar-amino-acid-transporting ATPase (EC 3.6.3.22), encoded by KJCAKO_12005 and KJCAKO_12010 and KJCAKO_12020 and KJCAKO_12015 and KJCAKO_12000.
- H2O [cytosol] + ATP [cytosol] + gly-asn-L [extracellular] → ADP [cytosol] + Phosphate [cytosol] + H+ [cytosol] + gly-asn-L [cytosol]. Dipeptide transport via ABC system (gly-asn) (EC 3.A.1.5.-), encoded by KJCAKO_12040 and KJCAKO_11490.
- K+ [extracellular] ⇌ K+ [cytosol]. Potassium uptake (EC 1.A.1.-.-), encoded by KJCAKO_01665.
- H2O [cytosol] + ATP [cytosol] + Ala-His [extracellular] → ADP [cytosol] + Phosphate [cytosol] + H+ [cytosol] + Ala-His [cytosol]. oligopeptide-transporting ATPase (EC 3.6.3.23, 3.A.1.5.-), encoded by KJCAKO_12040 and KJCAKO_11490.
- H2O [cytosol] + ATP [cytosol] + Ala-Ala [extracellular] → ADP [cytosol] + Phosphate [cytosol] + H+ [cytosol] + Ala-Ala [cytosol]. D-alanyl-D-alanine (DalaDala) transport via ABC system (periplasm) (EC 3.6.3.23), encoded by KJCAKO_12040.
- Phosphoenolpyruvate [cytosol] + D-Fructose [extracellular] → Pyruvate [cytosol] + D-fructose-6-phosphate [cytosol]. Fructose transport via PEP:Pyr PTS (f6p generating) (periplasm), encoded by KJCAKO_10410 and KJCAKO_10420 and KJCAKO_10415 and KJCAKO_10420 and KJCAKO_10410 and KJCAKO_10415.
- H+ [extracellular] + Choline [extracellular] ⇌ H+ [cytosol] + Choline [cytosol]. choline transport via proton symport (periplasm), encoded by KJCAKO_02890.
- H+ [extracellular] + Carnitine [extracellular] ⇌ H+ [cytosol] + Carnitine [cytosol]. L-carnitine outward transport (H+ antiport), encoded by KJCAKO_02890.
- Co2+ [cytosol] ⇌ Co2+ [extracellular]. cobalt (Co+2) transport via diffusion (extracellular to periplasm), encoded by KJCAKO_10665.
- H2O [cytosol] + ATP [cytosol] + Hg2+ [cytosol] → ADP [cytosol] + Phosphate [cytosol] + H+ [cytosol] + Hg2+ [extracellular]. Mercury (Hg+2) ABC transporter (periplasm), encoded by KJCAKO_06150 or KJCAKO_07885 or KJCAKO_09495 or KJCAKO_09500.
- Zn2+ [extracellular] + H+ [extracellular] ⇌ Zn2+ [cytosol] + H+ [cytosol]. Zn2+:proton symport, encoded by KJCAKO_01900.
- 2 H+ [cytosol] + 3 Na+ [cytosol] + 2 Reducedferredoxin [cytosol] + Methanophenazine [cytosol] ⇌ 2 H+ [extracellular] + 3 Na+ [extracellular] + 2 Oxidizedferredoxin [cytosol] + Dihydromethanophenazine [cytosol]. rxa45615_c, encoded by KJCAKO_03525 or KJCAKO_03520 or KJCAKO_03510 or KJCAKO_03530 or KJCAKO_03540 or KJCAKO_03515.
- H2O [extracellular] ⇌ H2O [cytosol]. H2Ot5, no gene assigned.
- Acetate [extracellular] + H+ [extracellular] ⇌ Acetate [cytosol] + H+ [cytosol]. acetate reversible transport via proton symport (EC 2.A.1.13.-), no gene assigned.
- Formate [extracellular] + H+ [extracellular] ⇌ Formate [cytosol] + H+ [cytosol]. formate transport in via proton symport, no gene assigned.
- H2O [cytosol] + ATP [cytosol] + fe3 [extracellular] → ADP [cytosol] + Phosphate [cytosol] + H+ [cytosol] + fe3 [cytosol]. ATP phosphohydrolase (ferric-ion-transporting) (EC 3.6.3.30, 7.2.2.e), no gene assigned.
- O2 [extracellular] → O2 [cytosol]. O2 transport via diffusion, no gene assigned.
- CO2 [extracellular] ⇌ CO2 [cytosol]. CO2 transporter via diffusion, no gene assigned.
- Ethanol [cytosol] ⇌ Ethanol [extracellular]. ethanol transport via diffusion (extracellular to periplasm), no gene assigned.
- n-Butanol [cytosol] ⇌ n-Butanol [extracellular]. TrnRxn_cpd03662, no gene assigned.
- Acetaldehyde [cytosol] ⇌ Acetaldehyde [extracellular]. acetaldehyde transport via diffusion (extracellular to periplasm), no gene assigned.
- H+ [extracellular] + D-Lactate [extracellular] ⇌ H+ [cytosol] + D-Lactate [cytosol]. D-lactate transport via proton symport (periplasm), no gene assigned.
- (R)-1,2-Propanediol [cytosol] ⇌ (R)-1,2-Propanediol [extracellular]. (R)-Propane-1,2-diol transport via diffusion (extracellular to periplasm), no gene assigned.
- H2S [cytosol] ⇌ H2S [extracellular]. h2s transport (periplasm), no gene assigned.
- Sulfite [cytosol] ⇌ Sulfite [extracellular]. sulfite transport via diffusion (extracellular to periplasm), no gene assigned.
- H2S2O3 [cytosol] ⇌ H2S2O3 [extracellular]. thiosulfate transport via diffusion (extracellular to periplasm), no gene assigned.
- H+ [extracellular] + Melibiose [extracellular] → Melibiose [cytosol] + H+ [cytosol]. melibiose transport in via symport, no gene assigned.
- H+ [cytosol] + Glycolate [cytosol] → H+ [extracellular] + Glycolate [extracellular]. glycolate transport via proton symport, reversible, no gene assigned.
- H2O [cytosol] + ATP [cytosol] + Cu2+ [extracellular] → ADP [cytosol] + Phosphate [cytosol] + Cu2+ [cytosol] + H+ [cytosol]. Copper transport via ABC system, encoded by KJCAKO_06150 or KJCAKO_07885 or KJCAKO_09495 or KJCAKO_09500.
- H2O [cytosol] + ATP [cytosol] + Cu2+ [cytosol] → ADP [cytosol] + Phosphate [cytosol] + Cu2+ [extracellular] + H+ [cytosol]. Copper-transporting ATPase (EC 3.6.3.-, 3.6.3.4, 3.A.3.-.-), encoded by KJCAKO_06150 or KJCAKO_07885 or KJCAKO_09495 or KJCAKO_09500.
- H2O [cytosol] + ATP [cytosol] + Fe2+ [extracellular] → ADP [cytosol] + Phosphate [cytosol] + H+ [cytosol] + Fe2+ [cytosol]. iron (II) transport via ABC system, encoded by KJCAKO_06125 or KJCAKO_11090.
- Fe2+ [cytosol] ⇌ Fe2+ [extracellular]. iron (II) transport via diffusion (extracellular to periplasm), encoded by KJCAKO_06125 or KJCAKO_11090 or KJCAKO_06125 or KJCAKO_11090.

Genes: KJCAKO_06425, KJCAKO_11220, KJCAKO_11230, KJCAKO_11225, KJCAKO_08685, KJCAKO_08675, KJCAKO_06150, KJCAKO_07885, KJCAKO_09495, KJCAKO_09500, KJCAKO_12040, KJCAKO_11490, KJCAKO_05510, KJCAKO_07310, KJCAKO_07290, KJCAKO_07300, KJCAKO_12005, KJCAKO_12010, KJCAKO_12020, KJCAKO_12015, KJCAKO_12000, KJCAKO_11250, KJCAKO_08520, KJCAKO_11105, KJCAKO_07430, KJCAKO_06125, KJCAKO_11090, KJCAKO_04855, KJCAKO_04860, KJCAKO_11715, KJCAKO_11705, KJCAKO_11710, KJCAKO_00190, KJCAKO_11700, KJCAKO_00040, KJCAKO_00060, KJCAKO_01250, KJCAKO_01580, KJCAKO_05155, KJCAKO_05460, KJCAKO_05500, KJCAKO_05820, KJCAKO_07220, KJCAKO_07960, KJCAKO_08010, KJCAKO_08450, KJCAKO_08480, KJCAKO_08490, KJCAKO_08600, KJCAKO_08625, KJCAKO_08640, KJCAKO_09550, KJCAKO_10785, KJCAKO_10835, KJCAKO_10870, KJCAKO_10930, KJCAKO_10935, KJCAKO_10950, KJCAKO_10980, KJCAKO_11450, KJCAKO_12310, KJCAKO_12325, KJCAKO_12750, KJCAKO_08680, KJCAKO_07950, KJCAKO_07955, KJCAKO_03945, KJCAKO_09940, KJCAKO_09945, KJCAKO_06100, KJCAKO_06095, KJCAKO_11280, KJCAKO_07360, KJCAKO_00735, KJCAKO_07510, KJCAKO_08015, KJCAKO_01930, KJCAKO_01965, KJCAKO_02160, KJCAKO_09230, KJCAKO_10280, KJCAKO_10410, KJCAKO_01935, KJCAKO_01970, KJCAKO_02165, KJCAKO_08835, KJCAKO_08920, KJCAKO_09225, KJCAKO_10285, KJCAKO_01925, KJCAKO_09235, KJCAKO_10275, KJCAKO_10420, KJCAKO_08850, KJCAKO_08905, KJCAKO_01975, KJCAKO_08895, KJCAKO_10415, KJCAKO_04505, KJCAKO_04510, KJCAKO_02555, KJCAKO_05675, KJCAKO_02350, KJCAKO_07655, KJCAKO_02890, KJCAKO_04385, KJCAKO_05630, KJCAKO_10265, KJCAKO_10405, KJCAKO_00185, KJCAKO_01310, KJCAKO_10500, KJCAKO_08420, KJCAKO_00745, KJCAKO_11505, KJCAKO_10665, KJCAKO_00660, KJCAKO_12255, KJCAKO_12420, KJCAKO_01665, KJCAKO_02400, KJCAKO_09895, KJCAKO_02420, KJCAKO_09885, KJCAKO_09890, KJCAKO_09905, KJCAKO_02415, KJCAKO_01900, KJCAKO_03525, KJCAKO_03520, KJCAKO_03510, KJCAKO_03530, KJCAKO_03540, KJCAKO_03515

Subsystem: Transport